KBase model GCF_000012825.1: Fatty acid biosynthesis
Organism: Phocaeicola vulgatus ATCC 8482
30 reactions and 17 genes.
The model file names no subsystems; reactions are grouped by the subsystem or pathway that their identifiers have in BiGG, VMH, KEGG or MetaCyc, so a group may be only a fragment of its pathway.

- ATP + H2CO3 + Holo-[carboxylase] ⇌ ADP + Phosphate + H+ + Carboxybiotin-carboxyl-carrier protein in the cytosol. biotin-carboxyl-carrier-protein:carbon-dioxide ligase (ADP-forming) (EC 6.3.4.14), encoded by BVU_RS15645 and accC [BVU_RS07405] and accC [BVU_RS15650] and BVU_RS07410. KEGG R04385.
- NADH + 2 H+ + (2E)-Dodecenoyl-[acp] → NAD + Dodecanoyl-ACP in the cytosol. Dodecanoyl-[acyl-carrier protein]:malonyl-CoA C-acyltransferase(decarboxylating, oxoacyl- and enoyl-reducing) (EC 1.3.1.9, 2.3.1.86), encoded by BVU_RS10065. KEGG R04724.
- Dodecanoyl-ACP + Malonyl-acyl-carrierprotein- → CO2 + 3-oxotetradecanoyl-acp + ACP in the cytosol. dodecanoyl-[acyl-carrier-protein]:malonyl-[acyl-carrier-protein] C-acyltransferase (decarboxylating) (EC 2.3.1.179, 2.3.1.180, 2.3.1.41), encoded by (fabF [BVU_RS05315] and BVU_RS05170 and BVU_RS05160 and BVU_RS02315) or BVU_RS05130. KEGG R04726.
- NADP + HMA ⇌ NADPH + 3-oxotetradecanoyl-acp in the cytosol. (3R)-3-Hydroxytetradecanoyl-[acyl-carrier-protein]:NADP+ oxidoreductase (EC 1.1.1.100, 2.3.1.85, 2.3.1.86), encoded by fabG [BVU_RS01955] and BVU_RS05175. KEGG R04566.
- CoA + H+ + hexadecanoyl-acp ⇌ Palmitoyl-CoA + ACP in the cytosol. [Acyl-carrier-protein] acetyltransferase, encoded by fabD [BVU_RS19990].
- H+ + Malonyl-CoA + ACP ⇌ CoA + Malonyl-acyl-carrierprotein- in the cytosol. Malonyl-CoA:[acyl-carrier-protein] S-malonyltransferase (EC 2.3.1.39, 2.3.1.85, 2.3.1.86), encoded by fabD [BVU_RS19990]. KEGG R01626.
- Butyryl-ACP + Malonyl-acyl-carrierprotein- → CO2 + 3-Oxohexanoyl-[acp] + ACP in the cytosol. butyryl-[acyl-carrier protein]:malonyl-[acyl-carrier-protein] C-acyltransferase (decarboxylating) (EC 2.3.1.179, 2.3.1.180, 2.3.1.41), encoded by (fabF [BVU_RS05315] and BVU_RS05170 and BVU_RS05160 and BVU_RS02315) or BVU_RS05130. KEGG R04952.
- NADP + D-3-Hydroxyhexanoyl-[acp] ⇌ NADPH + 3-Oxohexanoyl-[acp] in the cytosol. (3R)-3-Hydroxyhexanoyl-[acyl-carrier-protein]:NADP+ oxidoreductase (EC 1.1.1.100, 2.3.1.85, 2.3.1.86), encoded by fabG [BVU_RS01955] and BVU_RS05175. KEGG R04953.
- Acetyl-CoA + ACP ⇌ CoA + Acetyl-ACP in the cytosol. acetyl-CoA:[acyl-carrier-protein] S-acetyltransferase (EC 2.3.1.179, 2.3.1.180, 2.3.1.38), encoded by fabF [BVU_RS05315] and BVU_RS05170 and BVU_RS05160 and BVU_RS02315. KEGG R01624.
- Malonyl-acyl-carrierprotein- + Acetyl-ACP → CO2 + Acetoacetyl-ACP + ACP in the cytosol. Acyl-[acyl-carrier-protein]:malonyl-[acyl-carrier-protein] C-acyltransferase (decarboxylating) (EC 2.3.1.179, 2.3.1.180, 2.3.1.41), encoded by (fabF [BVU_RS05315] and BVU_RS05170 and BVU_RS05160 and BVU_RS02315) or BVU_RS05130. KEGG R04355.
- NADP + (R)-3-Hydroxybutanoyl-[acyl-carrier protein] ⇌ NADPH + Acetoacetyl-ACP in the cytosol. (3R)-3-Hydroxybutanoyl-[acyl-carrier protein]:NADP+ oxidoreductase (EC 1.1.1.100, 2.3.1.85, 2.3.1.86), encoded by fabG [BVU_RS01955] and BVU_RS05175. KEGG R04533.
- H2O + 2 NADP + CO2 + Myristoyl-ACP + ACP → 2 NADPH + 2 H+ + Dodecanoyl-ACP + Malonyl-acyl-carrierprotein- in the cytosol. fatty-acyl-ACP synthase (n-C14:0ACP), mitochondrial, no gene assigned.
- H+ + Hexanoyl-ACP + Malonyl-acyl-carrierprotein- → CO2 + 3-oxooctanoyl-acp + ACP in the cytosol. hexanoyl-[acyl-carrier protein]:malonyl-[acyl-carrier-protein] C-acyltransferase (decarboxylating) (EC 2.3.1.179, 2.3.1.180, 2.3.1.41), encoded by (fabF [BVU_RS05315] and BVU_RS05170 and BVU_RS05160 and BVU_RS02315) or BVU_RS05130. KEGG R04957.
- NADP + (R)-3-Hydroxyoctanoyl-[acyl-carrier protein] ⇌ NADPH + H+ + 3-oxooctanoyl-acp in the cytosol. (3R)-3-Hydroxyoctanoyl-[acyl-carrier-protein]:NADP+ oxidoreductase (EC 1.1.1.100, 2.3.1.85, 2.3.1.86), encoded by fabG [BVU_RS01955] and BVU_RS05175. KEGG R04536.
- Decanoyl-ACP + Malonyl-acyl-carrierprotein- → CO2 + 3-oxododecanoyl-acp + ACP in the cytosol. Decanoyl-[acyl-carrier protein]:malonyl-[acyl-carrier-protein] C-acyltransferase (decarboxylating) (EC 2.3.1.179, 2.3.1.180, 2.3.1.41), encoded by (fabF [BVU_RS05315] and BVU_RS05170 and BVU_RS05160 and BVU_RS02315) or BVU_RS05130. KEGG R04963.
- NADP + D-3-Hydroxydodecanoyl-[acp] ⇌ NADPH + 3-oxododecanoyl-acp in the cytosol. (3R)-3-Hydroxydodecanoyl-[acyl-carrier-protein]:NADP+ oxidoreductase (EC 1.1.1.100, 2.3.1.85, 2.3.1.86), encoded by fabG [BVU_RS01955] and BVU_RS05175. KEGG R04964.
- Myristoyl-ACP + Malonyl-acyl-carrierprotein- → CO2 + 3-oxohexadecanoyl-acp + ACP in the cytosol. Tetradecanoyl-[acyl-carrier protein]:malonyl-[acyl-carrier-protein] C-acyltransferase (decarboxylating) (EC 2.3.1.179, 2.3.1.180, 2.3.1.41), encoded by (fabF [BVU_RS05315] and BVU_RS05170 and BVU_RS05160 and BVU_RS02315) or BVU_RS05130. KEGG R04968.
- NADP + R-3-hydroxypalmitoyl-acyl-carrierprotein- ⇌ NADPH + 3-oxohexadecanoyl-acp in the cytosol. (3R)-3-Hydroxypalmitoyl-[acyl-carrier-protein]:NADP+ oxidoreductase (EC 1.1.1.100, 2.3.1.85, 2.3.1.86), encoded by fabG [BVU_RS01955] and BVU_RS05175. KEGG R04543.
- Octanoyl-ACP + Malonyl-acyl-carrierprotein- → CO2 + 3-oxodecanoyl-acp + ACP in the cytosol. Octanoyl-[acyl-carrier protein]:malonyl-[acyl-carrier-protein] C-acyltransferase (decarboxylating) (EC 2.3.1.179, 2.3.1.180, 2.3.1.41), encoded by (fabF [BVU_RS05315] and BVU_RS05170 and BVU_RS05160 and BVU_RS02315) or BVU_RS05130. KEGG R04960.
- NADP + (R)-3-Hydroxydecanoyl-[acyl-carrier protein] ⇌ NADPH + H+ + 3-oxodecanoyl-acp in the cytosol. (3R)-3-Hydroxydecanoyl-[acyl-carrier-protein]:NADP+ oxidoreductase (EC 1.1.1.100, 2.3.1.85, 2.3.1.86), encoded by fabG [BVU_RS01955] and BVU_RS05175. KEGG R04534.
- NADH + 2 H+ + (2E)-Decenoyl-[acp] → NAD + Decanoyl-ACP in the cytosol. Decanoyl-[acyl-carrier protein]:malonyl-CoA C-acyltransferase(decarboxylating, oxoacyl- and enoyl-reducing) (EC 1.3.1.9, 2.3.1.86), encoded by BVU_RS10065. KEGG R04961.
- NADH + 2 H+ + But-2-enoyl-[acyl-carrier protein] → NAD + Butyryl-ACP in the cytosol. Butyryl-[acyl-carrier protein]:malonyl-CoA C-acyltransferase(decarboxylating, oxoacyl- and enoyl-reducing) (EC 1.3.1.9, 2.3.1.86), encoded by BVU_RS10065. KEGG R04429.
- NADH + H+ + (2E)-Octadecenoyl-[acp] ⇌ NAD + Stearoyl-[acyl-carrier protein] in the cytosol. rxn07579 (EC 1.3.1.-, 1.3.1.9), encoded by BVU_RS10065. KEGG R07765.
- ATP + CoA + hexadecenoate → PPi + AMP + Hexadecenoyl-CoA in the cytosol. fatty-acid--CoA ligase (hexadecenoate), peroxisomal, encoded by BVU_RS00045 and BVU_RS07510 and BVU_RS15255 and BVU_RS19410 and BVU_RS13680.
- NADH + H+ + (2E)-Octenoyl-[acp] → NAD + Octanoyl-ACP in the cytosol. Octanoyl-[acyl-carrier protein]:malonyl-CoA C-acyltransferase(decarboxylating, oxoacyl- and enoyl-reducing) (EC 1.3.1.9, 2.3.1.86), encoded by BVU_RS10065. KEGG R04958.
- ATP + CoA + Palmitate → PPi + AMP + H+ + Palmitoyl-CoA in the cytosol. Palmitate:CoA ligase (AMP-forming) (EC 6.2.1.3), encoded by BVU_RS00045 and BVU_RS15255 and BVU_RS07510 and BVU_RS19410 and BVU_RS13680. KEGG R01280.
- ATP + Acetyl-CoA + H2CO3 ⇌ ADP + Phosphate + H+ + Malonyl-CoA in the cytosol. Acetyl-CoA:carbon-dioxide ligase (ADP-forming) (EC 6.4.1.2), encoded by BVU_RS15645 and BVU_RS07410. KEGG R00742.
- NADH + H+ + (2E)-Hexadecenoyl-[acp] → NAD + hexadecanoyl-acp in the cytosol. Hexadecanoyl-[acyl-carrier protein]:malonyl-CoA C-acyltransferase(decarboxylating, oxoacyl- and enoyl-reducing) (EC 1.3.1.9, 2.3.1.86), encoded by BVU_RS10065. KEGG R04969.
- NADH + 2 H+ + (2E)-Tetradecenoyl-[acp] → NAD + Myristoyl-ACP in the cytosol. Tetradecanoyl-[acyl-carrier protein]:malonyl-CoA C-acyltransferase(decarboxylating, oxoacyl- and enoyl-reducing) (EC 1.3.1.9, 2.3.1.86), encoded by BVU_RS10065. KEGG R04966.
- NADH + H+ + (2E)-Hexenoyl-[acp] → NAD + Hexanoyl-ACP in the cytosol. Hexanoyl-[acyl-carrier protein]:malonyl-CoA C-acyltransferase(decarboxylating, oxoacyl- and enoyl-reducing) (EC 1.3.1.9, 2.3.1.86), encoded by BVU_RS10065. KEGG R04955.